One subsystem of 908937.28 (emmamglass/ProbioticsAndWomensHealth), a genome-scale metabolic model of Prevotella dentalis DSM 3688: 9 reactions and 6 genes.
The model file names no subsystems; reactions are grouped by the subsystem or pathway that their identifiers have in BiGG, VMH, KEGG or MetaCyc, so a group may be only a fragment of its pathway.
Gene identifiers with a prefix, such as pdt:Prede_0441, appear to be sequence matches in KEGG and can belong to other species.

- 2-Oxoglutarate + L-Valine <-> L-Glutamate + 3-Methyl-2-oxobutanoate in the cytosol. Valine Transaminase (EC 2.6.1.42, 2.6.1.6), encoded by pdt:Prede_0441.
- L-Isoleucine + 2-Oxoglutarate <-> 3MOP + L-Glutamate in the cytosol. Isoleucine Transaminase (EC 2.6.1.42), encoded by pdt:Prede_0441.
- L-Leucine + 2-Oxoglutarate <-> 4MOP + L-Glutamate in the cytosol. BRANCHED-CHAINAMINOTRANSFERLEU-RXN (EC 2.6.1.42, 2.6.1.6, 2.6.1.67), encoded by pdt:Prede_0441.
- TPP + H+ + 4MOP <-> 3-Methyl-1-hydroxybutyl-TPP + CO2 in the cytosol. 3-methyl-2-oxobutanoate dehydrogenase, 4-Methyl-2-oxopentanoate transforming (EC 1.2.4.4), encoded by phm:PSMK_10410 or vbl:L21SP4_02476 or sta:STHERM_c19760.
- TPP + H+ + 3MOP <-> 2-Methyl-1-hydroxybutyl-TPP + CO2 in the cytosol. 3-methyl-2-oxobutanoate dehydrogenase, 3-Methyl-2-oxopentanoate transforming (EC 1.2.4.4), encoded by phm:PSMK_10410 or vbl:L21SP4_02476 or sta:STHERM_c19760.
- TPP + H+ + 3-Methyl-2-oxobutanoate <-> CO2 + 2-Methyl-1-hydroxypropyl-TPP in the cytosol. 3-methyl-2-oxobutanoate dehydrogenase (EC 1.2.4.4), encoded by phm:PSMK_10410 or vbl:L21SP4_02476 or sta:STHERM_c19760.
- 2-Methyl-1-hydroxypropyl-TPP + Lipoamide <-> TPP + S-(2-Methylpropionyl)-dihydrolipoamide in the cytosol. 3-methyl-2-oxobutanoate dehydrogenase, 2-Methyl-1-hydroxypropyl-ThPP transforming (EC 1.2.4.4), encoded by phm:PSMK_10410 or vbl:L21SP4_02476 or sta:STHERM_c19760.
- H2CO3 + ATP + Propionyl-CoA -> D-methylmalonyl-CoA + ADP + Phosphate + H+ in the cytosol. Propionyl-Coa Carboxylase (EC 6.4.1.3), encoded by don:BSK21_08400.
- Isovaleryl-CoA + FAD <-> Dimethylacryloyl-CoA + FADH2 in the cytosol. Isovaleryl-Coa Dehydrogenase (EC 1.3.8.4, 1.3.99.10, 1.3.99.3), encoded by lbj:LBJ_1648.

Subsystem: Valine, leucine and isoleucine degradation